F_prausnitzii_A2165 (cumbof/muODE): ethylmalonyl-CoA pathway
Organism: an organism or community that the file does not name
33 reactions and 4 genes.

1. Succinyl-CoA:acetyl-CoA C-acyltransferase (rxn00598_c0), EC 2.3.1.16, 2.3.1.9
   CoA + 3-Oxoadipyl-CoA => Acetyl-CoA + Succinyl-CoA  (cytosol)
   Genes: CP022479_1_355

2. Acetyl-CoA:acetyl-CoA C-acetyltransferase (rxn00178_c0), EC 2.3.1.16, 2.3.1.9
   2 Acetyl-CoA <=> CoA + Acetoacetyl-CoA  (cytosol)
   Genes: CP022479_1_355

3. (R)-3-Hydroxybutanoyl-CoA:NADP+ oxidoreductase (rxn01453_c0), EC 1.1.1.36
   H+ + NADPH + Acetoacetyl-CoA => NADP + (R)-3-Hydroxybutanoyl-CoA  (cytosol)
   Genes: CP022479_1_2164

4. (3R)-3-Hydroxybutanoyl-CoA hydro-lyase (rxn02168_c0), EC 4.2.1.150
   (R)-3-Hydroxybutanoyl-CoA <=> H2O + Crotonyl-CoA  (cytosol)
   Genes: CP022479_1_354

5. (S)-3-Hydroxybutanoyl-CoA hydro-lyase (rxn02167_c0), EC 4.2.1.150
   (S)-3-Hydroxybutyryl-CoA <=> H2O + Crotonyl-CoA  (cytosol)
   Genes: CP022479_1_354

6. rxn03874 (rxn03874_c0), EC 4.2.1.150
   H2O + H+ + Crotonyl-CoA <=> 3-Hydroxybutanoyl-CoA  (cytosol)
   Genes: CP022479_1_354

7. 3-Hydroxybutyryl-CoA-hydratase (rxn13420_c0), EC 4.2.1.55
   H2O + H+ + Crotonyl-CoA <=> 3-Hydroxybutyryl-CoA  (cytosol)
   Genes: CP022479_1_354

8. (S)-3-Hydroxybutanoyl-CoA:NADP+ oxidoreductase (rxn03861_c0), EC 1.1.1.157
   2 H+ + NADPH + Acetoacetyl-CoA => NADP + 3-Hydroxybutanoyl-CoA  (cytosol)
   Genes: CP022479_1_2164 or CP022479_1_353

9. 3_Hydroxybutyryl_CoA_reductase (rxn11381_c0), EC 1.1.1.36
   NAD + M_3_Hydroxybutyryl_CoA <=> 2 H+ + NADH + Acetoacetyl-CoA  (cytosol)
   Genes: CP022479_1_2164

10. acetyl-CoA:propanoyl-CoA 2-C-acetyltransferase (rxn00676_c0), EC 2.3.1.16, 2.3.1.9
   Acetyl-CoA + Propionyl-CoA <=> CoA + 2-Methylacetoacetyl-CoA  (cytosol)
   Genes: CP022479_1_355

11. butanoyl-CoA:acetyl-CoA C-butanoyltransferase (rxn00874_c0), EC 2.3.1.16, 2.3.1.9
   Acetyl-CoA + Butyryl-CoA <=> CoA + 3-Oxohexanoyl-CoA  (cytosol)
   Genes: CP022479_1_355

12. (3R)-3-Hydroxyacyl-CoA:NADP+ oxidoreductase (rxn12770_c0), EC 1.1.1.36
   H+ + NADPH + 3-Oxohexanoyl-CoA <=> NADP + (R)-Hydroxyhexanoyl-CoA  (cytosol)
   Genes: CP022479_1_2164

13. Octanoyl-CoA:acetyl-CoA C-acyltransferase (rxn02680_c0), EC 2.3.1.16, 2.3.1.9
   Acetyl-CoA + Octanoyl-CoA <=> CoA + 3-Oxodecanoyl-CoA  (cytosol)
   Genes: CP022479_1_355

14. (3R)-3-Hydroxyacyl-CoA:NADP+ oxidoreductase (rxn12767_c0), EC 1.1.1.36
   H+ + NADPH + 3-Oxodecanoyl-CoA <=> NADP + (R)-Hydroxydecanoyl-CoA  (cytosol)
   Genes: CP022479_1_2164

15. myristoyl-CoA:acetylCoA C-myristoyltransferase (rxn02804_c0), EC 2.3.1.16, 2.3.1.9
   Acetyl-CoA + Myristoyl-CoA <=> CoA + 3-Oxopalmitoyl-CoA  (cytosol)
   Genes: CP022479_1_355

16. Decanoyl-CoA:acetyl-CoA C-acyltransferase (rxn03243_c0), EC 2.3.1.16, 2.3.1.9
   Acetyl-CoA + Decanoyl-CoA <=> CoA + 3-Oxododecanoyl-CoA  (cytosol)
   Genes: CP022479_1_355

17. (R)-Hydroxyacyl-CoA:NADP oxidoreductase (rxn12768_c0), EC 1.1.1.36
   H+ + NADPH + 3-Oxododecanoyl-CoA <=> NADP + (R)-3-Hydroxydodecanoyl-CoA  (cytosol)
   Genes: CP022479_1_2164

18. Hexanoyl-CoA:acetyl-CoA C-acyltransferase (rxn03248_c0), EC 2.3.1.16, 2.3.1.9
   Acetyl-CoA + Hexanoyl-CoA <=> CoA + 3-Oxooctanoyl-CoA  (cytosol)
   Genes: CP022479_1_355

19. (3R)-3-Hydroxyacyl-CoA:NADP+ oxidoreductase (rxn12771_c0), EC 1.1.1.36
   H+ + NADPH + 3-Oxooctanoyl-CoA <=> NADP + (R)-Hydroxyoctanoyl-CoA  (cytosol)
   Genes: CP022479_1_2164

20. rxn03796 (rxn03796_c0), EC 2.3.1.16, 2.3.1.9
   CoA + Benzoyl acetyl-CoA <=> H+ + Acetyl-CoA + Benzoyl-CoA  (cytosol)
   Genes: CP022479_1_355

21. Acyl-CoA:acetyl-CoA C-acyltransferase (rxn05831_c0), EC 2.3.1.16, 2.3.1.9
   Acetyl-CoA + Acyl-CoA <=> CoA + 3-Oxoacyl-CoA  (cytosol)
   Genes: CP022479_1_355

22. (3R)-3-Hydroxyacyl-CoA:NADP+ oxidoreductase (rxn06038_c0), EC 1.1.1.36
   NADP + (R)-3-Hydroxyacyl-CoA <=> H+ + NADPH + 3-Oxoacyl-CoA  (cytosol)

23. Lauroyl-CoA:acetyl-CoA C-acyltransferase (rxn06510_c0), EC 2.3.1.16, 2.3.1.9
   Acetyl-CoA + Lauroyl-CoA <=> CoA + 3-Oxotetradecanoyl-CoA  (cytosol)
   Genes: CP022479_1_355

24. (3R)-3-Hydroxyacyl-CoA:NADP+ oxidoreductase (rxn12769_c0), EC 1.1.1.36
   H+ + NADPH + 3-Oxotetradecanoyl-CoA <=> NADP + (R)-3-hydroxytetradecanoyl-coa  (cytosol)
   Genes: CP022479_1_2164

25. rxn07681 (rxn07681_c0), EC 2.3.1.16, 2.3.1.9
   Acetyl-CoA + OPC6-CoA <=> CoA + 3-Oxo-OPC8-CoA  (cytosol)
   Genes: CP022479_1_355

26. rxn07685 (rxn07685_c0), EC 2.3.1.16, 2.3.1.9
   Acetyl-CoA + OPC4-CoA <=> CoA + 3-Oxo-OPC6-CoA  (cytosol)
   Genes: CP022479_1_355

27. rxn07689 (rxn07689_c0), EC 2.3.1.16, 2.3.1.9
   Acetyl-CoA + (+)-7-Isojasmonic acid CoA <=> CoA + 3-Oxo-OPC4-CoA  (cytosol)
   Genes: CP022479_1_355

28. rxn07727 (rxn07727_c0), EC 2.3.1.16, 2.3.1.9
   Acetyl-CoA + (4Z,7Z,10Z,13Z,16Z,19Z)-Docosahexaenoyl-CoA <=> CoA + (6Z,9Z,12Z,15Z,18Z,21Z)-3-Oxotetracosahexa-6,9,12,15,18,21-enoyl-CoA  (cytosol)
   Genes: CP022479_1_355

29. rxn07743 (rxn07743_c0), EC 2.3.1.16, 2.3.1.9
   Acetyl-CoA + (4Z,7Z,10Z,13Z,16Z)-Docosapentaenoyl-CoA <=> CoA + (6Z,9Z,12Z,15Z,18Z)-3-Oxotetracosapenta-6,9,12,15,18-enoyl-CoA  (cytosol)
   Genes: CP022479_1_355

30. 7-methyl-3-oxo-6-octenoyl-CoA:acetyl-CoA C-acyltransferase (rxn07880_c0), EC 2.3.1.16, 2.3.1.9
   CoA + 7-Methyl-3-oxo-6-octenoyl-CoA <=> Acetyl-CoA + 5-Methylhex-4-enoyl-CoA  (cytosol)
   Genes: CP022479_1_355

31. 3-methylcrotonyl-CoA:acetyl-CoA C-acyltransferase (rxn07884_c0), EC 2.3.1.16, 2.3.1.9
   CoA + 5-Methyl-3-oxo-4-hexenoyl-CoA <=> H+ + Acetyl-CoA + Dimethylacryloyl-CoA  (cytosol)
   Genes: CP022479_1_355

32. acetyl-CoA C-acyltransferase, putative / 3-ketoacyl-CoA thiolase, putative (rxn03288_c0), EC 2.3.1.16, 2.3.1.9
   CoA + 3alpha,7alpha-Dihydroxy-5beta-24-oxocholestanoyl-CoA => Propionyl-CoA + Chenodeoxyglycocholoyl-CoA  (cytosol)
   Genes: CP022479_1_355

33. 3-ketoacyl-CoA thiolase (rxn08767_c0), EC 2.3.1.16, 2.3.1.9
   CoA + 3-Oxostearoyl-CoA => H+ + Acetyl-CoA + Palmitoyl-CoA  (cytosol)
   Genes: CP022479_1_355

Genes: CP022479_1_355, CP022479_1_2164, CP022479_1_354, CP022479_1_353